A KEGG organism pathway
Organism: Halorhabdus sp. SVX81 (Prokaryotes > Archaea > Methanobacteriota > Halorhabdus)
Derived from the reference map by orthology, which does not show that the pathway is active here.

[Reactions]
- trans,trans-Farnesyl diphosphate => Presqualene diphosphate. 2 trans,trans-Farnesyl diphosphate <=> Diphosphate + Presqualene diphosphate (R00702, EC 2.5.1.21). Catalysed by farnesyl-diphosphate farnesyltransferase: fdfT (SVXHr_0692).
- Presqualene diphosphate => Squalene. Presqualene diphosphate + NADPH + H+ <=> Diphosphate + Squalene + NADP+ (R02872, EC 2.5.1.21). Catalysed by farnesyl-diphosphate farnesyltransferase: fdfT.

[Compounds on the reference map, across all species]
trans,trans-Farnesyl diphosphate; Squalene; (S)-2,3-Epoxysqualene; (2E,6E)-Farnesol; Pentalenene; Trichodiene; Aristolochene; (2Z,6E)-Farnesol; Presqualene diphosphate; 2-trans,6-trans-Farnesal; PR-toxin; Nivalenol; Tetrahymanol; Diplopterol; Diploptene; delta-Cadinene; Gossypol; alpha-Amyrin; beta-Amyrin; Lupeol; Taraxerol; Costunolide; Capsidiol; beta-Caryophyllene; alpha-Farnesene; beta-Farnesene; Germacrene B; Humulene; Longifolene; Nerolidol; beta-Selinene; Solavetivone; Vetispiradiene; Amorpha-4,11-diene; (+)-Germacrene A; (-)-Germacrene D; (1E,4S,5E,7R)-Germacra-1(10),5-dien-11-ol; (+)-epi-Isozizaene; Geosmin; (S)-beta-Bisabolene; gamma-Bisabolene; gamma-Humulene; (+)-Valencene; (5S)-Albaflavenol; Albaflavenone; (5R)-Albaflavenol; 8-epi-Cedrol; Germacra-1(10),4,11(13)-trien-12-ol; Germacrene A acid; 5-Epiaristolochene; Solavetivol; 24-Hydroxy-beta-amyrin; (+)-alpha-Santalene; (+)-alpha-Barbatene; (+)-delta-Selinene; (3R,6E)-Nerolidol; Germacrene C; (E)-gamma-Bisabolene; (E)-alpha-Bisabolene; (S)-beta-Macrocarpene; cis-Muurola-3,5-diene; Patchoulol; Isomultiflorenol; Cucurbitadienol; Protostadienol; Arabidiol; Dammarenediol-II; Thalianol; Germanicol; Dammara-20,24-diene; Camelliol C; Lupan-3beta,20-diol; (+)-beta-Chamigrene; Parkeol; Pentalen-13-al; (+)-beta-Caryophyllene; (+)-Caryolan-1-ol; 7-epi-alpha-Selinene; 5-epi-alpha-Selinene; Avermitilol; Achilleol B; alpha-seco-Amyrin; Marneral; beta-seco-Amyrin; Tirucalla-7,24-dien-3beta-ol; Baruol; (E)-2-epi-beta-Caryophyllene; (+)-epi-alpha-Bisabolol; (+)-Thujopsene

The pathway described above: Sesquiterpenoid and triterpenoid biosynthesis - Halorhabdus sp. SVX81
KEGG pathway hasv00909
Class: Metabolism > Metabolism of terpenoids and polyketides

Sesquiterpenoids (C15 terpenoids) are a group of terpenoids consisting of three isoprene units. They are derive from farnesyl diphosphate (FPP) and can be cyclized to produce various skeletal structures. Sesquiterpenoid biosynthesis begins with the loss of diphosphate from FPP under the action of sesquiterpene synthesis enzymes, generating an allylic cation that is highly susceptible to intramolecular attacks. Cyclization of the farnesyl cation may take place onto either of the remaining double bonds with the result that 6-, 10-, or 11-membered rings may be formed. Many sesquiterpenoids have been isolated from plants, fungi, marine organisms, and Streptomyces species. This map shows a few examples of acyclic and cyclic sesquiterpenoids.

[Related pathways]
- Steroid biosynthesis; Terpenoid backbone biosynthesis
